A KEGG organism pathway
Organism: Mycobacterium canettii CIPT 140070008 (Prokaryotes > Bacteria > Actinomycetota > Mycobacterium)
Projected from a reference pathway through KEGG orthologs, so not all of it need apply to this organism.

Reaction sequence 1 (genes listed for only part of it)
1. GTP => Formamidopyrimidine nucleoside triphosphate. GTP + H2O <=> Formamidopyrimidine nucleoside triphosphate (R00428, EC 3.5.4.16). Catalysed by GTP cyclohydrolase IA: folE (BN43_90109).
2. Formamidopyrimidine nucleoside triphosphate => 2,5-Diaminopyrimidine nucleoside triphosphate. Formamidopyrimidine nucleoside triphosphate + H2O <=> 2,5-Diaminopyrimidine nucleoside triphosphate + Formate (R05046, EC 3.5.4.16). Catalysed by GTP cyclohydrolase IA: folE.
3. 2,5-Diaminopyrimidine nucleoside triphosphate <=> 2,5-Diamino-6-(5'-triphosphoryl-3',4'-trihydroxy-2'-oxopentyl)-amino-4-oxopyrimidine (R05048, EC 3.5.4.16). Catalysed by GTP cyclohydrolase IA: folE.
4. 2,5-Diamino-6-(5'-triphosphoryl-3',4'-trihydroxy-2'-oxopentyl)-amino-4-oxopyrimidine => 7,8-Dihydroneopterin 3'-triphosphate. 7,8-Dihydroneopterin 3'-triphosphate + H2O <=> 2,5-Diamino-6-(5'-triphosphoryl-3',4'-trihydroxy-2'-oxopentyl)-amino-4-oxopyrimidine (R04639, EC 3.5.4.16). Catalysed by GTP cyclohydrolase IA: folE.
5. 7,8-Dihydroneopterin 3'-triphosphate => Dihydroneopterin phosphate. Reaction R04638. No gene is listed for this step.
6. Dihydroneopterin phosphate => 7,8-Dihydroneopterin. Reaction R04621. No gene is listed for this step.
7. 7,8-Dihydroneopterin => 6-(Hydroxymethyl)-7,8-dihydropterin. 7,8-Dihydroneopterin <=> Glycolaldehyde + 6-(Hydroxymethyl)-7,8-dihydropterin (R03504, EC 4.1.2.25). Catalysed by 7,8-dihydroneopterin aldolase/epimerase/oxygenase: folB (BN43_90107).
8. 6-(Hydroxymethyl)-7,8-dihydropterin => 6-Hydroxymethyl-7,8-dihydropterin diphosphate. ATP + 6-(Hydroxymethyl)-7,8-dihydropterin <=> AMP + 6-Hydroxymethyl-7,8-dihydropterin diphosphate (R03503, EC 2.7.6.3). Catalysed by 2-amino-4-hydroxy-6-hydroxymethyldihydropteridine diphosphokinase: folK (BN43_90106).
9. From the product of step 7: 6-(Hydroxymethyl)-7,8-dihydropterin => Dihydropteroate. 6-(Hydroxymethyl)-7,8-dihydropterin + 4-Aminobenzoate <=> Dihydropteroate + H2O (R03066, EC 2.5.1.15). Catalysed by dihydropteroate synthase: folP (BN43_90108).
10. From the product of step 8: 6-Hydroxymethyl-7,8-dihydropterin diphosphate => Dihydropteroate. 6-Hydroxymethyl-7,8-dihydropterin diphosphate + 4-Aminobenzoate <=> Diphosphate + Dihydropteroate (R03067, EC 2.5.1.15). Catalysed by dihydropteroate synthase: folP.
11. Dihydropteroate => Dihydrofolate. ATP + Dihydropteroate + L-Glutamate <=> ADP + Orthophosphate + Dihydrofolate (R02237, EC 6.3.2.12, 6.3.2.17). Catalysed by dihydrofolate synthase / folylpolyglutamate synthase: folC (BN43_40107).
12. Dihydrofolate <=> Tetrahydrofolate. Tetrahydrofolate + NAD+ <=> Dihydrofolate + NADH + H+ (R00936, EC 1.5.1.3). Catalysed by dihydrofolate reductase: dfrA (BN43_40448). Alternatively: Tetrahydrofolate + NADP+ <=> Dihydrofolate + NADPH + H+ (R00939, EC 1.5.1.3). Catalysed by dihydrofolate reductase: dfrA.

Reaction sequence 2 (genes listed for only part of it)
1. GTP => (8S)-3',8-Cyclo-7,8-dihydroguanosine 5'-triphosphate. GTP + S-Adenosyl-L-methionine + Reduced acceptor <=> (8S)-3',8-Cyclo-7,8-dihydroguanosine 5'-triphosphate + 5'-Deoxyadenosine + L-Methionine + Acceptor (R09394, EC 4.1.99.22). Catalysed by GTP 3',8-cyclase: moaA (BN43_20320), moaA (BN43_60103), moaA (BN43_60345).
2. (8S)-3',8-Cyclo-7,8-dihydroguanosine 5'-triphosphate => Precursor Z. (8S)-3',8-Cyclo-7,8-dihydroguanosine 5'-triphosphate + H2O <=> Precursor Z + Diphosphate (R11372, EC 4.6.1.17). Catalysed by cyclic pyranopterin monophosphate synthase: moaC (BN43_20315), moaC (BN43_60343).
3. Precursor Z => Molybdopterin. Precursor Z + 2 Thiocarboxy-[sulfur-carrier protein] <=> Molybdopterin + 2 Sulfur-carrier protein (R09395, EC 2.8.1.12). Catalysed by molybdopterin synthase catalytic subunit: moaE (BN43_20317); MoaE-MoaD fusion protein: moaX (BN43_60342).
4. Molybdopterin => Adenylated molybdopterin. Reaction R09726. No gene is listed for this step.
5. Adenylated molybdopterin => Molybdoenzyme molybdenum cofactor. Adenylated molybdopterin + Molybdate <=> Molybdoenzyme molybdenum cofactor + AMP + H2O (R09735, EC 2.10.1.1). Catalysed by molybdopterin molybdotransferase: moeA (BN43_10472), moeA (BN43_30019).

Further reactions
GTP => 2,5-Diamino-6-(5-phospho-D-ribosylamino)pyrimidin-4(3H)-one. GTP + 4 H2O <=> Formate + 2,5-Diamino-6-(5-phospho-D-ribosylamino)pyrimidin-4(3H)-one + 2 Orthophosphate (R00425, EC 3.5.4.25). Catalysed by 3,4-dihydroxy 2-butanone 4-phosphate synthase / GTP cyclohydrolase II: ribA (BN43_30523), ribA (BN43_31091).
7,8-Dihydroneopterin => 7,8-Dihydroxanthopterin. 7,8-Dihydroneopterin + Oxygen <=> 7,8-Dihydroxanthopterin + Formate + Glycolaldehyde (R11037, EC 1.13.11.81). Catalysed by 7,8-dihydroneopterin aldolase/epimerase/oxygenase: folB.
7,8-Dihydroneopterin <=> 7,8-Dihydromonapterin (R11073, EC 5.1.99.8). Catalysed by 7,8-dihydroneopterin aldolase/epimerase/oxygenase: folB.
Dihydrofolate <=> Folate. Dihydrofolate + NAD+ <=> Folate + NADH + H+ (R02235, EC 1.5.1.3). Catalysed by dihydrofolate reductase: dfrA.
Folate => Tetrahydrofolate. Tetrahydrofolate + 2 NAD+ <=> Folate + 2 NADH + 2 H+ (R00937, EC 1.5.1.3). Catalysed by dihydrofolate reductase: dfrA.
Tetrahydrofolate <=> THF-L-glutamate. ATP + Tetrahydrofolate + L-Glutamate <=> ADP + Orthophosphate + THF-L-glutamate (R00942, EC 6.3.2.17). Catalysed by dihydrofolate synthase / folylpolyglutamate synthase: folC.
Folate => Tetrahydrofolate. Tetrahydrofolate + 2 NADP+ <=> Folate + 2 NADPH + 2 H+ (R00940, EC 1.5.1.3). Catalysed by dihydrofolate reductase: dfrA.
Dihydrofolate <=> Folate. Dihydrofolate + NADP+ <=> Folate + NADPH + H+ (R02236, EC 1.5.1.3). Catalysed by dihydrofolate reductase: dfrA.
4a-Hydroxytetrahydrobiopterin => Dihydrobiopterin. 4a-Hydroxytetrahydrobiopterin <=> Dihydrobiopterin + H2O (R04734, EC 4.2.1.96). Catalysed by 4a-hydroxytetrahydrobiopterin dehydratase: BN43_30226, moaB (BN43_60104), BN43_60344.
7,8-Dihydrobiopterin => Tetrahydrobiopterin. Tetrahydrobiopterin + NADP+ <=> 7,8-Dihydrobiopterin + NADPH + H+ (R11765, EC 1.5.1.3). Catalysed by dihydrofolate reductase: dfrA.
Molybdoenzyme molybdenum cofactor => Guanylyl molybdenum cofactor. Molybdoenzyme molybdenum cofactor + GTP <=> Guanylyl molybdenum cofactor + Diphosphate (R11581, EC 2.7.7.77). Catalysed by molybdenum cofactor guanylyltransferase: mobA (BN43_40114).
Molybdoenzyme molybdenum cofactor => Cytidylyl molybdenum cofactor. Molybdoenzyme molybdenum cofactor + CTP <=> Cytidylyl molybdenum cofactor + Diphosphate (R11582, EC 2.7.7.76). Catalysed by molybdenum cofactor cytidylyltransferase: BN43_10404.
Chorismate => 4-Amino-4-deoxychorismate. Chorismate + L-Glutamine <=> 4-Amino-4-deoxychorismate + L-Glutamate (R01716, EC 2.6.1.85). Catalysed by para-aminobenzoate synthetase component II: trpG (BN43_10018); para-aminobenzoate synthetase component I: pabB (BN43_30031).
4-Amino-4-deoxychorismate => 4-Aminobenzoate. 4-Amino-4-deoxychorismate <=> 4-Aminobenzoate + Pyruvate (R05553, EC 4.1.3.38). Catalysed by 4-amino-4-deoxychorismate lyase: BN43_20254.
THF-polyglutamate <=> THF-polyglutamate. ATP + THF-polyglutamate(n) + L-Glutamate <=> ADP + Orthophosphate + THF-polyglutamate(n+1) (R04241, EC 6.3.2.17). Catalysed by dihydrofolate synthase / folylpolyglutamate synthase: folC.

Name of this pathway: Folate biosynthesis - Mycobacterium canettii CIPT 140070008
KEGG pathway mcv00790
Class: Metabolism > Metabolism of cofactors and vitamins
